One subsystem of R_gnavus (DriesClose/Validation-PaRMMoSaHN), a genome-scale metabolic model of an organism or community that the file does not name: 60 reactions and 10 genes.

- ATP + H2CO3 + Propionyl-CoA => Phosphate + H+ + ADP + D-methylmalonyl-CoA in the cytosol. Propanoyl-CoA:carbon-dioxide ligase (ADP-forming) (EC 6.4.1.3), encoded by BPNJPA_07110.
- H+ + NADH + (2E)-Dodecenoyl-[acp] => NAD + Dodecanoyl-ACP in the cytosol. Dodecanoyl-[acyl-carrier protein]:malonyl-CoA C-acyltransferase(decarboxylating, oxoacyl- and enoyl-reducing) (EC 1.3.1.9), encoded by BPNJPA_01110 or BPNJPA_01115 or BPNJPA_01120 or BPNJPA_11620 or BPNJPA_12685.
- H+ + Dodecanoyl-ACP + Malonyl-acyl-carrierprotein- => CO2 + 3-oxotetradecanoyl-acp + ACP in the cytosol. dodecanoyl-[acyl-carrier-protein]:malonyl-[acyl-carrier-protein] C-acyltransferase (decarboxylating) (EC 2.3.1.179, 2.3.1.41), encoded by BPNJPA_01105 or BPNJPA_01110 or BPNJPA_01115 or BPNJPA_01130 or BPNJPA_11620 or BPNJPA_12685.
- NADP + HMA <=> H+ + NADPH + 3-oxotetradecanoyl-acp in the cytosol. (3R)-3-Hydroxytetradecanoyl-[acyl-carrier-protein]:NADP+ oxidoreductase (EC 2.3.1.85, 2.3.1.86), encoded by BPNJPA_01110 or BPNJPA_01115 or BPNJPA_11620 or BPNJPA_12635 or BPNJPA_12685.
- Acetyl-CoA + ACP <=> CoA + Acetyl-ACP in the cytosol. acetyl-CoA:[acyl-carrier-protein] S-acetyltransferase (EC 2.3.1.180), encoded by BPNJPA_01110 or BPNJPA_01115 or BPNJPA_01130 or BPNJPA_11620 or BPNJPA_12685.
- H+ + Malonyl-acyl-carrierprotein- + Acetyl-ACP => CO2 + Acetoacetyl-ACP + ACP in the cytosol. Acyl-[acyl-carrier-protein]:malonyl-[acyl-carrier-protein] C-acyltransferase (decarboxylating) (EC 2.3.1.179, 2.3.1.41), encoded by BPNJPA_01105 or BPNJPA_01110 or BPNJPA_01115 or BPNJPA_01130 or BPNJPA_11620 or BPNJPA_12685.
- NADP + (R)-3-Hydroxybutanoyl-[acyl-carrier protein] <=> H+ + NADPH + Acetoacetyl-ACP in the cytosol. (3R)-3-Hydroxybutanoyl-[acyl-carrier protein]:NADP+ oxidoreductase (EC 2.3.1.85, 2.3.1.86), encoded by BPNJPA_01110 or BPNJPA_01115 or BPNJPA_11620 or BPNJPA_12635 or BPNJPA_12685.
- Malonyl-CoA + ACP => CoA + Malonyl-acyl-carrierprotein- in the cytosol. Malonyl-CoA:[acyl-carrier-protein] S-malonyltransferase (EC 2.3.1.85, 2.3.1.86), encoded by BPNJPA_01110 or BPNJPA_01115 or BPNJPA_11620 or BPNJPA_12685.
- H+ + Octanoyl-ACP + Malonyl-acyl-carrierprotein- => CO2 + 3-oxodecanoyl-acp + ACP in the cytosol. Octanoyl-[acyl-carrier protein]:malonyl-[acyl-carrier-protein] C-acyltransferase (decarboxylating) (EC 2.3.1.179, 2.3.1.41), encoded by BPNJPA_01105 or BPNJPA_01110 or BPNJPA_01115 or BPNJPA_01130 or BPNJPA_11620 or BPNJPA_12685.
- H+ + NADPH + 3-oxodecanoyl-acp => NADP + (R)-3-Hydroxydecanoyl-[acyl-carrier protein] in the cytosol. (3R)-3-Hydroxydecanoyl-[acyl-carrier-protein]:NADP+ oxidoreductase (EC 2.3.1.85, 2.3.1.86), encoded by BPNJPA_01110 or BPNJPA_01115 or BPNJPA_11620 or BPNJPA_12635 or BPNJPA_12685.
- (R)-3-Hydroxydecanoyl-[acyl-carrier protein] <=> H2O + (2E)-Decenoyl-[acp] in the cytosol. (3R)-3-Hydroxybutanoyl-[acyl-carrier-protein] hydro-lyase (EC 2.3.1.85, 2.3.1.86), encoded by BPNJPA_01095 or BPNJPA_01110 or BPNJPA_01115 or BPNJPA_11620 or BPNJPA_12685.
- H+ + NADH + (2E)-Decenoyl-[acp] => NAD + Decanoyl-ACP in the cytosol. Decanoyl-[acyl-carrier protein]:malonyl-CoA C-acyltransferase(decarboxylating, oxoacyl- and enoyl-reducing) (EC 1.3.1.9), encoded by BPNJPA_01110 or BPNJPA_01115 or BPNJPA_01120 or BPNJPA_11620 or BPNJPA_12685.
- H+ + Decanoyl-ACP + Malonyl-acyl-carrierprotein- => CO2 + 3-oxododecanoyl-acp + ACP in the cytosol. Decanoyl-[acyl-carrier protein]:malonyl-[acyl-carrier-protein] C-acyltransferase (decarboxylating) (EC 2.3.1.179, 2.3.1.41), encoded by BPNJPA_01105 or BPNJPA_01110 or BPNJPA_01115 or BPNJPA_01130 or BPNJPA_11620 or BPNJPA_12685.
- NADP + D-3-Hydroxydodecanoyl-[acp] <=> H+ + NADPH + 3-oxododecanoyl-acp in the cytosol. (3R)-3-Hydroxydodecanoyl-[acyl-carrier-protein]:NADP+ oxidoreductase (EC 2.3.1.85, 2.3.1.86), encoded by BPNJPA_01110 or BPNJPA_01115 or BPNJPA_11620 or BPNJPA_12635 or BPNJPA_12685.
- H+ + Myristoyl-ACP + Malonyl-acyl-carrierprotein- => CO2 + 3-oxohexadecanoyl-acp + ACP in the cytosol. Tetradecanoyl-[acyl-carrier protein]:malonyl-[acyl-carrier-protein] C-acyltransferase (decarboxylating) (EC 2.3.1.179, 2.3.1.41), encoded by BPNJPA_01105 or BPNJPA_01110 or BPNJPA_01115 or BPNJPA_01130 or BPNJPA_11620 or BPNJPA_12685.
- NADP + R-3-hydroxypalmitoyl-acyl-carrierprotein- <=> H+ + NADPH + 3-oxohexadecanoyl-acp in the cytosol. (3R)-3-Hydroxypalmitoyl-[acyl-carrier-protein]:NADP+ oxidoreductase (EC 2.3.1.85, 2.3.1.86), encoded by BPNJPA_01110 or BPNJPA_01115 or BPNJPA_11620 or BPNJPA_12635 or BPNJPA_12685.
- H+ + Butyryl-ACP + Malonyl-acyl-carrierprotein- => CO2 + 3-Oxohexanoyl-[acp] + ACP in the cytosol. butyryl-[acyl-carrier protein]:malonyl-[acyl-carrier-protein] C-acyltransferase (decarboxylating) (EC 2.3.1.179, 2.3.1.41), encoded by BPNJPA_01105 or BPNJPA_01110 or BPNJPA_01115 or BPNJPA_01130 or BPNJPA_11620 or BPNJPA_12685.
- NADP + D-3-Hydroxyhexanoyl-[acp] <=> H+ + NADPH + 3-Oxohexanoyl-[acp] in the cytosol. (3R)-3-Hydroxyhexanoyl-[acyl-carrier-protein]:NADP+ oxidoreductase (EC 2.3.1.85, 2.3.1.86), encoded by BPNJPA_01110 or BPNJPA_01115 or BPNJPA_11620 or BPNJPA_12635 or BPNJPA_12685.
- H+ + Hexanoyl-ACP + Malonyl-acyl-carrierprotein- => CO2 + 3-oxooctanoyl-acp + ACP in the cytosol. hexanoyl-[acyl-carrier protein]:malonyl-[acyl-carrier-protein] C-acyltransferase (decarboxylating) (EC 2.3.1.179, 2.3.1.41), encoded by BPNJPA_01105 or BPNJPA_01110 or BPNJPA_01115 or BPNJPA_01130 or BPNJPA_11620 or BPNJPA_12685.
- NADP + (R)-3-Hydroxyoctanoyl-[acyl-carrier protein] <=> H+ + NADPH + 3-oxooctanoyl-acp in the cytosol. (3R)-3-Hydroxyoctanoyl-[acyl-carrier-protein]:NADP+ oxidoreductase (EC 2.3.1.85, 2.3.1.86), encoded by BPNJPA_01110 or BPNJPA_01115 or BPNJPA_11620 or BPNJPA_12635 or BPNJPA_12685.
- H+ + Malonyl-acyl-carrierprotein- + cis-dec-3-enoyl-[acyl-carrier protein] => CO2 + ACP + 3-oxo-cis-dodec-5-enoyl-[acyl-carrier protein] in the cytosol. 3-oxoacyl-[acyl-carrier-protein] synthase (n-C12:1) (EC 2.3.1.179, 2.3.1.41), encoded by BPNJPA_01105.
- H+ + NADPH + 3-oxo-cis-dodec-5-enoyl-[acyl-carrier protein] <=> NADP + (R)-3-hydroxy-cis-dodec-5-enoyl-[acyl-carrier protein] in the cytosol. 3-oxoacyl-[acyl-carrier-protein] reductase (n-C12:1) (EC 1.1.1.100), encoded by BPNJPA_01110 or BPNJPA_12635.
- (R)-3-hydroxy-cis-dodec-5-enoyl-[acyl-carrier protein] => H2O + trans-3-cis-5-dodecenoyl-[acyl-carrier protein] in the cytosol. 3-hydroxyacyl-[acyl-carrier-protein] dehydratase (n-C12:1) (EC 4.2.1.59, 4.2.1.58, 4.2.1.60, 4.2.1.61), encoded by BPNJPA_01095.
- H+ + NADH + trans-3-cis-5-dodecenoyl-[acyl-carrier protein] <=> NAD + cis-dodec-5-enoyl-[acyl-carrier protein] in the cytosol. enoyl-[acyl-carrier-protein] reductase (NADH) (n-C12:1) (EC 1.3.1.9), encoded by BPNJPA_01120.
- H+ + Malonyl-acyl-carrierprotein- + cis-dodec-5-enoyl-[acyl-carrier protein] => CO2 + ACP + 3-oxo-cis-myristol-7-eoyl-[acyl-carrier protein] in the cytosol. 3-oxoacyl-[acyl-carrier-protein] synthase (n-C14:1) (EC 2.3.1.179, 2.3.1.41), encoded by BPNJPA_01105.
- H+ + NADPH + 3-oxo-cis-myristol-7-eoyl-[acyl-carrier protein] <=> NADP + (R)-3-hydroxy-cis-myristol-7-eoyl-[acyl-carrier protein] in the cytosol. 3-oxoacyl-[acyl-carrier-protein] reductase (n-C14:1) (EC 1.1.1.100), encoded by BPNJPA_01110 or BPNJPA_12635.
- (R)-3-hydroxy-cis-myristol-7-eoyl-[acyl-carrier protein] => H2O + trans-3-cis-7-myristoleoyl-[acyl-carrier protein] in the cytosol. 3-hydroxyacyl-[acyl-carrier-protein] dehydratase (n-C14:1) (EC 4.2.1.59, 4.2.1.58, 4.2.1.60, 4.2.1.61), encoded by BPNJPA_01095.
- H+ + NADH + trans-3-cis-7-myristoleoyl-[acyl-carrier protein] <=> NAD + Tetradecenoyl-ACP in the cytosol. enoyl-[acyl-carrier-protein] reductase (NADH) (n-C14:1) (EC 1.3.1.9), encoded by BPNJPA_01120.
- H+ + Malonyl-acyl-carrierprotein- + Tetradecenoyl-ACP => CO2 + ACP + 3-oxo-cis-palm-9-eoyl-[acyl-carrier protein] in the cytosol. 3-oxoacyl-[acyl-carrier-protein] synthase (n-C16:1) (EC 2.3.1.179, 2.3.1.41), encoded by BPNJPA_01105.
- H+ + NADPH + 3-oxo-cis-palm-9-eoyl-[acyl-carrier protein] <=> NADP + (R)-3-hydroxy-cis-palm-9-eoyl-[acyl-carrier protein] in the cytosol. 3-oxoacyl-[acyl-carrier-protein] reductase (n-C16:1) (EC 1.1.1.100), encoded by BPNJPA_01110 or BPNJPA_12635.
- (R)-3-hydroxy-cis-palm-9-eoyl-[acyl-carrier protein] => H2O + trans-3-cis-9-palmitoleoyl-[acyl-carrier protein] in the cytosol. 3-hydroxyacyl-[acyl-carrier-protein] dehydratase (n-C16:1) (EC 4.2.1.59, 4.2.1.58, 4.2.1.60, 4.2.1.61), encoded by BPNJPA_01095.
- H+ + NADH + trans-3-cis-9-palmitoleoyl-[acyl-carrier protein] <=> NAD + Hexadecenoyl-ACP in the cytosol. enoyl-[acyl-carrier-protein] reductase (NADH) (n-C16:1) (EC 1.3.1.9), encoded by BPNJPA_01120.
- H+ + Malonyl-acyl-carrierprotein- + Hexadecenoyl-ACP => CO2 + ACP + 3-oxo-cis-vacc-11-enoyl-[acyl-carrier protein] in the cytosol. 3-oxoacyl-[acyl-carrier-protein] synthase (n-C18:1) (EC 2.3.1.179, 2.3.1.41), encoded by BPNJPA_01105.
- H+ + NADPH + 3-oxo-cis-vacc-11-enoyl-[acyl-carrier protein] <=> NADP + (R)-3-hydroxy-cis-vacc-11-enoyl-[acyl-carrier protein] in the cytosol. 3-oxoacyl-[acyl-carrier-protein] reductase (n-C18:1) (EC 1.1.1.100), encoded by BPNJPA_01110 or BPNJPA_12635.
- (R)-3-hydroxy-cis-vacc-11-enoyl-[acyl-carrier protein] => H2O + trans-3-cis-11-vacceoyl-[acyl-carrier protein] in the cytosol. 3-hydroxyacyl-[acyl-carrier-protein] dehydratase (n-C18:1) (EC 4.2.1.59, 4.2.1.58, 4.2.1.60, 4.2.1.61), encoded by BPNJPA_01095.
- H+ + NADH + trans-3-cis-11-vacceoyl-[acyl-carrier protein] <=> NAD + Octadecenoyl-ACP in the cytosol. enoyl-[acyl-carrier-protein] reductase (NADH) (n-C18:1) (EC 1.3.1.9), encoded by BPNJPA_01120.
- H+ + Malonyl-acyl-carrierprotein- + Palmitoyl-ACP => CO2 + ACP + 3-Oxooctadecanoyl-[acyl-carrier protein] in the cytosol. 3-oxoacyl-[acyl-carrier-protein] synthase (n-C18:0) (EC 2.3.1.179, 2.3.1.41), encoded by BPNJPA_01105.
- H+ + NADPH + 3-Oxooctadecanoyl-[acyl-carrier protein] <=> NADP + R-3-Hydroxyoctadecanoyl-acyl-carrierprotein- in the cytosol. 3-oxoacyl-[acyl-carrier-protein] reductase (n-C18:0) (EC 1.1.1.100), encoded by BPNJPA_01110 or BPNJPA_12635.
- R-3-Hydroxyoctadecanoyl-acyl-carrierprotein- => H2O + trans-octadec-2-enoyl-[acyl-carrier protein] in the cytosol. 3-hydroxyacyl-[acyl-carrier-protein] dehydratase (n-C18:0) (EC 4.2.1.59, 4.2.1.58, 4.2.1.60, 4.2.1.61), encoded by BPNJPA_01095.
- 12 H+ + 8 NADPH + 4 Malonyl-acyl-carrierprotein- + Iso-C6:0 ACP => 4 H2O + 4 CO2 + 8 NADP + 4 ACP + Iso-C14:0 ACP in the cytosol. b-ketoacyl synthetase (Iso-C14:0) (EC 2.3.1.179, 2.3.1.41), encoded by BPNJPA_01105.
- 12 H+ + 8 NADPH + 4 Malonyl-acyl-carrierprotein- + Iso-C7:0 ACP => 4 H2O + 4 CO2 + 8 NADP + 4 ACP + iso-C15:0 ACP in the cytosol. b-ketoacyl synthetase (Iso-C15:0) (EC 2.3.1.179, 2.3.1.41), encoded by BPNJPA_01105.
- 15 H+ + 10 NADPH + 5 Malonyl-acyl-carrierprotein- + Fatty Acid (n-C5:0 ACP) => 5 H2O + 5 CO2 + 10 NADP + 5 ACP + pentadecanoyl-ACP (n-C15:0ACP) in the cytosol. b-ketoacyl synthetase (C15:0) (EC 2.3.1.179, 2.3.1.41), encoded by BPNJPA_01105.
- 15 H+ + 10 NADPH + 5 Malonyl-acyl-carrierprotein- + Iso-C6:0 ACP => 5 H2O + 5 CO2 + 10 NADP + 5 ACP + Iso-C16:0 ACP in the cytosol. b-ketoacyl synthetase (Iso-C16:0) (EC 2.3.1.179, 2.3.1.41), encoded by BPNJPA_01105.
- 18 H+ + 12 NADPH + 6 Malonyl-acyl-carrierprotein- + Fatty Acid (n-C5:0 ACP) => 6 H2O + 6 CO2 + 12 NADP + 6 ACP + heptadecanoyl-ACP (n-C17:0ACP) in the cytosol. b-ketoacyl synthetase (C17:0) (EC 2.3.1.179, 2.3.1.41), encoded by BPNJPA_01105.
- (R)-3-Hydroxybutanoyl-[acyl-carrier protein] => H2O + But-2-enoyl-[acyl-carrier protein] in the cytosol. (3R)-3-Hydroxybutanoyl-[acyl-carrier-protein] hydro-lyase (EC 4.2.1.59, 4.2.1.58, 4.2.1.60, 4.2.1.61), encoded by BPNJPA_01095.
- H+ + NADH + But-2-enoyl-[acyl-carrier protein] => NAD + Butyryl-ACP in the cytosol. Butyryl-[acyl-carrier protein]:malonyl-CoA C-acyltransferase(decarboxylating, oxoacyl- and enoyl-reducing) (EC 1.3.1.9), encoded by BPNJPA_01110 or BPNJPA_01115 or BPNJPA_01120 or BPNJPA_11620 or BPNJPA_12685.
- (R)-3-Hydroxyacyl-[acyl-carrier protein] <=> H2O + But-2-enoyl-[acyl-carrier protein] in the cytosol. 3-hydroxyacyl-[acyl-carrier-protein] dehydratase (n-C4:0) (EC 4.2.1.59, 4.2.1.58, 4.2.1.60, 4.2.1.61), encoded by BPNJPA_01095.
- D-3-Hydroxyhexanoyl-[acp] <=> H2O + (2E)-Hexenoyl-[acp] in the cytosol. (3R)-3-Hydroxybutanoyl-[acyl-carrier-protein] hydro-lyase (EC 2.3.1.85, 2.3.1.86), encoded by BPNJPA_01095 or BPNJPA_01110 or BPNJPA_01115 or BPNJPA_11620 or BPNJPA_12685.
- H+ + NADH + (2E)-Hexenoyl-[acp] => NAD + Hexanoyl-ACP in the cytosol. Hexanoyl-[acyl-carrier protein]:malonyl-CoA C-acyltransferase(decarboxylating, oxoacyl- and enoyl-reducing) (EC 1.3.1.9), encoded by BPNJPA_01110 or BPNJPA_01115 or BPNJPA_01120 or BPNJPA_11620 or BPNJPA_12685.
- R-3-hydroxypalmitoyl-acyl-carrierprotein- <=> H2O + (2E)-Hexadecenoyl-[acp] in the cytosol. (3R)-3-Hydroxypalmitoyl-[acyl-carrier-protein] hydro-lyase (EC 2.3.1.85, 2.3.1.86), encoded by BPNJPA_01095 or BPNJPA_01110 or BPNJPA_01115 or BPNJPA_11620 or BPNJPA_12685.
- H+ + NADH + (2E)-Hexadecenoyl-[acp] => NAD + hexadecanoyl-acp in the cytosol. Hexadecanoyl-[acyl-carrier protein]:malonyl-CoA C-acyltransferase(decarboxylating, oxoacyl- and enoyl-reducing) (EC 1.3.1.9), encoded by BPNJPA_01110 or BPNJPA_01115 or BPNJPA_01120 or BPNJPA_11620 or BPNJPA_12685.
- H+ + NADH + (2E)-Hexadecenoyl-[acp] => NAD + Palmitoyl-ACP in the cytosol. trans hexadecenoyl-[acp] reductase (EC 1.3.1.9), encoded by BPNJPA_01120.
- (R)-3-Hydroxyoctanoyl-[acyl-carrier protein] => H2O + (2E)-Octenoyl-[acp] in the cytosol. (3R)-3-Hydroxybutanoyl-[acyl-carrier-protein] hydro-lyase (EC 2.3.1.85, 2.3.1.86), encoded by BPNJPA_01095 or BPNJPA_01110 or BPNJPA_01115 or BPNJPA_11620 or BPNJPA_12685.
- H+ + NADH + (2E)-Octenoyl-[acp] => NAD + Octanoyl-ACP in the cytosol. Octanoyl-[acyl-carrier protein]:malonyl-CoA C-acyltransferase(decarboxylating, oxoacyl- and enoyl-reducing) (EC 1.3.1.9), encoded by BPNJPA_01110 or BPNJPA_01115 or BPNJPA_01120 or BPNJPA_11620 or BPNJPA_12685.
- HMA <=> H2O + (2E)-Tetradecenoyl-[acp] in the cytosol. (3R)-3-Hydroxypalmitoyl-[acyl-carrier-protein] hydro-lyase (EC 2.3.1.85, 2.3.1.86), encoded by BPNJPA_01095 or BPNJPA_01110 or BPNJPA_01115 or BPNJPA_11620 or BPNJPA_12685.
- H+ + NADH + (2E)-Tetradecenoyl-[acp] => NAD + Myristoyl-ACP in the cytosol. Tetradecanoyl-[acyl-carrier protein]:malonyl-CoA C-acyltransferase(decarboxylating, oxoacyl- and enoyl-reducing) (EC 1.3.1.9), encoded by BPNJPA_01110 or BPNJPA_01115 or BPNJPA_01120 or BPNJPA_11620 or BPNJPA_12685.
- H+ + NADH + trans-2,3-Dehydroacyl-[acyl-carrier protein] => NAD + Acyl-[acyl-carrier protein] in the cytosol. acyl-[acyl-carrier-protein]:NAD+ oxidoreductase (EC 1.3.1.9), encoded by BPNJPA_01120.
- R-3-hydroxypalmitoyl-acyl-carrierprotein- <=> H2O + 2-Hexadecenoyl-[acyl-carrier protein] in the cytosol. (3R)-3-Hydroxypalmitoyl-[acyl-carrier protein] hydro-lyase (EC 4.2.1.59, 4.2.1.58, 4.2.1.60, 4.2.1.61), encoded by BPNJPA_01095.
- H+ + NADH + (2E)-Octadecenoyl-[acp] => NAD + Stearoyl-[acyl-carrier protein] in the cytosol. rxn07579 (EC 1.3.1.9), encoded by BPNJPA_01120.
- 4 H+ + ATP + H2CO3 + Butyryl-CoA => Phosphate + ADP + Ethylmalonyl-CoA in the cytosol. butanoyl-CoA:carbon-dioxide ligase (ADP-forming) (EC 6.4.1.3), encoded by BPNJPA_07110.

Subsystem: mycolate biosynthesis